PlantCoreMetabolism v1.3.0 (Toepfer-Lab/Anatomical_Constraints_C4): formaldehydeassimilationIII(dihydroxyacetonecycle)
Organism: an organism or community that the file does not name
16 reactions.

reaction | equation | compartment | EC | gene rule | PMID
F16ALDOLASE-RXN:Fructose-bisphosphate aldolase | FRUCTOSE-16-DIPHOSPHATE <-> Glyceraldehyde3-phosphate + DIHYDROXY-ACETONE-PHOSPHATE | plastid | 4.1.2.13 | - | -
TRIOSEPISOMERIZATION-RXN:Triosephosphate isomerase | Glyceraldehyde3-phosphate <-> DIHYDROXY-ACETONE-PHOSPHATE | plastid | 5.3.1.1 | - | -
1TRANSKETO-RXN:Transketolase | Glyceraldehyde3-phosphate + D-SEDOHEPTULOSE-7-P <-> XYLULOSE-5-PHOSPHATE + RIBOSE_5P | plastid | 2.2.1.1 | - | -
RIB5PISOM-RXN:Ribose 5-phosphate epimerase | RIBOSE_5P <-> RIBULOSE-5P | plastid | 5.3.1.6 | - | -
RIBULP3EPIM-RXN:ribulose phosphate 3-epimerase | RIBULOSE-5P <-> XYLULOSE-5-PHOSPHATE | plastid | 5.1.3.1 | - | -
2TRANSKETO-RXN:Transketolase | XYLULOSE-5-PHOSPHATE + ERYTHROSE-4P <-> FRUCTOSE-6P + Glyceraldehyde3-phosphate | plastid | 2.2.1.1 | - | -
TRANSALDOL-RXN:Transaldolase | Glyceraldehyde3-phosphate + D-SEDOHEPTULOSE-7-P <-> ERYTHROSE-4P + FRUCTOSE-6P | plastid | 2.2.1.2 | - | -
GAPOXNPHOSPHN-RXN:Glyceraldehyde 3-phosphate dehydrogenase (phosphorylating) | Glyceraldehyde3-phosphate + Pi + NAD <-> H+ + NADH + 1,3-Bisphospho-D-glycerate | plastid | 1.2.1.12 | - | -
PHOSGLYPHOS-RXN:Phosphoglycerate kinase | 0.9 ATP + 0.1 aATP + 0.1 H+ + 3-Phosphoglycerate <-> 0.2 aADP + 1,3-Bisphospho-D-glycerate + 0.8 ADP | plastid | 2.7.2.3 | - | -
F16ALDOLASE-RXN:Fructose-bisphosphate aldolase | FRUCTOSE-16-DIPHOSPHATE <-> DIHYDROXY-ACETONE-PHOSPHATE + Glyceraldehyde3-phosphate | cytoplasm | 4.1.2.13 | - | -
TRIOSEPISOMERIZATION-RXN:Triosephosphate isomerase | Glyceraldehyde3-phosphate <-> DIHYDROXY-ACETONE-PHOSPHATE | cytoplasm | 5.3.1.1 | - | -
GAPOXNPHOSPHN-RXN:Glyceraldehyde 3-phosphate dehydrogenase (phosphorylating) | Glyceraldehyde3-phosphate + 0.7 Pi + NAD + 0.3 aPi <-> 1.3 H+ + NADH + 1,3-Bisphospho-D-glycerate | cytoplasm | 1.2.1.12 | - | -
PHOSGLYPHOS-RXN:Phosphoglycerate kinase | 0.15 H+ + 3-Phosphoglycerate + 0.65 ATP + 0.35 aATP <-> 0.5 ADP + 1,3-Bisphospho-D-glycerate + 0.5 aADP | cytoplasm | 2.7.2.3 | - | -
RIBULP3EPIM-RXN:ribulose phosphate 3-epimerase | RIBULOSE-5P <-> XYLULOSE-5-PHOSPHATE | cytoplasm | 5.1.3.1 | - | -
F16BDEPHOS-RXN:Fructose-bisphosphatase | 0.3 H+ + FRUCTOSE-16-DIPHOSPHATE + H2O -> FRUCTOSE-6P + 0.3 aPi + 0.7 Pi | cytoplasm | 3.1.3.11 | - | -
F16BDEPHOS-RXN:Fructose-bisphosphatase | FRUCTOSE-16-DIPHOSPHATE + H2O -> Pi + FRUCTOSE-6P | plastid | 3.1.3.11 | - | -